One subsystem of model_modified (SysBioChalmers/EnzymeConstrained_humanModels), a genome-scale metabolic model of Homo sapiens: 12 reactions and 5 genes.

1. Stearoyl Coenzyme A 9-Desaturase, EC 1.14.19.1
   H+ + myristoyl-CoA + NADPH + O2 -> (9E)-tetradecenoyl-CoA + 2 H2O + NADP+  (cytosol)
   Genes: SCD or SCD5

2. Stearoyl Coenzyme A 9-Desaturase, EC 1.14.19.1
   H+ + myristoyl-CoA + NADPH + O2 -> (7Z)-tetradecenoyl-CoA + 2 H2O + NADP+  (cytosol)
   Genes: SCD or SCD5

3. Stearoyl Coenzyme A 9-Desaturase, EC 1.14.19.1
   H+ + myristoyl-CoA + NADPH + O2 -> 5-tetradecenoyl-CoA + 2 H2O + NADP+  (cytosol)
   Genes: SCD or SCD5

4. HMR_2286, EC 1.14.19.1
   H+ + NADPH + O2 + palmitoyl-CoA -> 2 H2O + NADP+ + palmitoleoyl-CoA  (cytosol)
   Genes: SCD or SCD5

5. Stearoyl Coenzyme A 9-Desaturase, EC 1.14.19.1
   H+ + NADPH + O2 + palmitoyl-CoA -> 7-hexadecenoyl-CoA + 2 H2O + NADP+  (cytosol)
   Genes: SCD or SCD5

6. Stearoyl Coenzyme A 9-Desaturase, EC 1.14.19.1
   H+ + NADPH + O2 + stearoyl-CoA -> (13Z)-octadecenoyl-CoA + 2 H2O + NADP+  (cytosol)
   Genes: SCD or SCD5

7. Stearoyl Coenzyme A 9-Desaturase, EC 1.14.19.1
   H+ + NADPH + O2 + stearoyl-CoA -> cis-vaccenoyl-CoA + 2 H2O + NADP+  (cytosol)
   Genes: SCD or SCD5

8. HMR_2294, EC 1.14.19.1
   H+ + NADPH + O2 + stearoyl-CoA -> 2 H2O + NADP+ + oleoyl-CoA  (cytosol)
   Genes: SCD or SCD5

9. HMR 2359, EC 1.14.19.-
   H+ + NADPH + O2 + oleoyl-CoA -> (6Z,9Z)-octadecadienoyl-CoA + 2 H2O + NADP+  (cytosol)
   Genes: FADS2 or FADS1 or FADS3

10. Stearoyl Coenzyme A 9-Desaturase, EC 1.14.19.1
   H+ + NADPH + O2 + stearoyl-CoA -> (9E)-octadecenoyl-CoA + 2 H2O + NADP+  (cytosol)
   Genes: SCD or SCD5

11. Stearoyl Coenzyme A 9-Desaturase, EC 1.14.19.1
   H+ + NADPH + O2 + stearoyl-CoA -> (7Z)-octadecenoyl-CoA + 2 H2O + NADP+  (cytosol)
   Genes: SCD or SCD5

12. HMR 2365, EC 1.14.19.-
   (8Z,11Z)-eicosadienoyl-CoA + H+ + NADPH + O2 -> (5Z,8Z,11Z)-eicosatrienoyl-CoA + 2 H2O + NADP+  (cytosol)
   Genes: FADS2 or FADS1 or FADS3

Genes: SCD, SCD5, FADS2, FADS1, FADS3

Subsystem: Fatty acid desaturation (even-chain)